C5-Branched dibasic acid metabolism - Candidatus Bathyarchaeota archaeon BA1
KEGG pathway barc00660
Organism: Candidatus Bathyarchaeota archaeon BA1 (Prokaryotes > Archaea > Bathyarchaeota > unclassified Bathyarchaeota)
The steps and any description are KEGG's general ones. This genome's genes are matched to them by orthology.
Only part of this genome's gene assignments is listed here.
Class: Metabolism > Carbohydrate metabolism

Isoleucine biosynthesis, pyruvate => 2-oxobutanoate (module M00535, partly present):
Step 1: Pyruvate => (R)-2-Methylmalate. Reaction R07399.
Step 2: (R)-2-Methylmalate <=> 2-Methylmaleate. (R)-2-Methylmalate <=> 2-Methylmaleate + H2O (R03896, EC 4.2.1.35). Catalysed by 3-isopropylmalate/(R)-2-methylmalate dehydratase large subunit: leuC (AOA65_1266); 3-isopropylmalate/(R)-2-methylmalate dehydratase small subunit: leuD (AOA65_1265).
Step 3: 2-Methylmaleate <=> D-erythro-3-Methylmalate. 2-Methylmaleate + H2O <=> D-erythro-3-Methylmalate (R03898, EC 4.2.1.35). Catalysed by 3-isopropylmalate/(R)-2-methylmalate dehydratase large subunit: leuC; 3-isopropylmalate/(R)-2-methylmalate dehydratase small subunit: leuD.
Step 4: D-erythro-3-Methylmalate <=> 2-Oxobutanoate. 2-Oxobutanoate + CO2 + NADH + H+ <=> D-erythro-3-Methylmalate + NAD+ (R00994, EC 1.1.1.85). Catalysed by 3-isopropylmalate dehydrogenase: leuB (AOA65_1610).

Further reactions:
Itaconate <=> Itaconyl-CoA. ATP + Itaconate + CoA <=> ADP + Orthophosphate + Itaconyl-CoA (R02404, EC 6.2.1.5). Catalysed by succinyl-CoA synthetase alpha subunit: sucD_1 (AOA65_0640), sucD_2 (AOA65_1675); succinyl-CoA synthetase beta subunit: AOA65_0639.
